Lactobacillus paracasei subsp. paracasei Lpp71 (Tjmoutinho/Lactobacillus): Anthocyanin biosynthesis
Organism: Lacticaseibacillus paracasei subsp. paracasei Lpp71
6 reactions and 1 gene.
The model file names no subsystems; reactions are grouped by the subsystem or pathway that their identifiers have in BiGG, VMH, KEGG or MetaCyc, so a group may be only a fragment of its pathway.

1. hydroxycinnamoyl-CoA:anthocyanidin 3,5-diglucoside 5-O-glucoside-6'''-O-hydroxycinnamoyltransferase, EC 2.3.1.153
   4-Coumaroyl-CoA + Pelargonin <=> CoA + Pelargonidin 3-O-beta-D-glucoside 5-O-(6-coumaroyl-beta-D-glucoside)  (cytosol)
   Genes: 1256207_._3_._peg_._1207

2. hydroxycinnamoyl-CoA:anthocyanidin 3,5-diglucoside 5-O-glucoside-6'''-O-hydroxycinnamoyltransferase, EC 2.3.1.153
   Caffeoyl-CoA + Cyanin <=> CoA + Cyanidin 3-glucoside 5-caffeoylglucoside  (cytosol)
   Genes: 1256207_._3_._peg_._1207

3. hydroxycinnamoyl-CoA:anthocyanidin 3,5-diglucoside 5-O-glucoside-6'''-O-hydroxycinnamoyltransferase, EC 2.3.1.153
   Caffeoyl-CoA + Delphin <=> CoA + Delphinidin 3-glucoside 5-caffoyl-glucoside  (cytosol)
   Genes: 1256207_._3_._peg_._1207

4. hydroxycinnamoyl-CoA:anthocyanidin 3,5-diglucoside 5-O-glucoside-6'''-O-hydroxycinnamoyltransferase, EC 2.3.1.153
   4-Coumaroyl-CoA + Delphin <=> CoA + Delphinidin 3-O-beta-D-glucoside 5-O-(6-coumaroyl-beta-D-glucoside)  (cytosol)
   Genes: 1256207_._3_._peg_._1207

5. hydroxycinnamoyl-CoA:anthocyanidin 3,5-diglucoside 5-O-glucoside-6'''-O-hydroxycinnamoyltransferase, EC 2.3.1.153
   Caffeoyl-CoA + Pelargonin <=> CoA + Pelargonidin 3-glucoside 5-caffeoylglucoside  (cytosol)
   Genes: 1256207_._3_._peg_._1207

6. hydroxycinnamoyl-CoA:anthocyanidin 3,5-diglucoside 5-O-glucoside-6'''-O-hydroxycinnamoyltransferase, EC 2.3.1.153
   4-Coumaroyl-CoA + Cyanin <=> CoA + Cyanidin 3-O-beta-D-glucoside 5-O-(6-coumaroyl-beta-D-glucoside)  (cytosol)
   Genes: 1256207_._3_._peg_._1207